Cardiolipin Biosynthesis CL(16:1(9Z)/14:0/22:5(7Z,10Z,13Z,16Z,19Z)/18:0) (SMP0283833)

Organism: Mus musculus
Category: Metabolite Pathway / Metabolic

Summary
Cardiolipin (CL) is an important component of the inner mitochondrial membrane where it constitutes about 20% of the total lipid composition. It is essential for the optimal function of numerous enzymes that are involved in mitochondrial energy metabolism (Wikipedia). Cardiolipin biosynthesis occurs mainly in the mitochondria, but there also exists an alternative synthesis route for CDP-diacylglycerol that takes place in the endoplasmic reticulum. This second route may supplement this pathway. All membrane-localized enzymes are coloured dark green in the image. First, dihydroxyacetone phosphate (or glycerone phosphate) from glycolysis is used by the cytosolic enzyme glycerol-3-phosphate dehydrogenase [NAD(+)] to synthesize sn-glycerol 3-phosphate. Second, the mitochondrial outer membrane enzyme glycerol-3-phosphate acyltransferase esterifies an acyl-group to the sn-1 position of sn-glycerol 3-phosphate to form 1-acyl-sn-glycerol 3-phosphate (lysophosphatidic acid or LPA). Third, the enzyme 1-acyl-sn-glycerol-3-phosphate acyltransferase converts LPA into phosphatidic acid (PA or 1,2-diacyl-sn-glycerol 3-phosphate) by esterifying an acyl-group to the sn-2 position of the glycerol backbone. PA is then transferred to the inner mitochondrial membrane to continue cardiolipin synthesis. Fourth, magnesium-dependent phosphatidate cytidylyltransferase catalyzes the conversion of PA into CDP-diacylglycerol. Fifth, CDP-diacylglycerol--glycerol-3-phosphate 3-phosphatidyltransferase synthesizes phosphatidylglycerophosphate (PGP). Sixth, phosphatidylglycerophosphatase and protein-tyrosine phosphatase dephosphorylates PGP to form phosphatidylglycerol (PG). Last, cardiolipin synthase catalyzes the synthesis of cardiolipin by transferring a phosphatidyl group from a second CDP-diacylglycerol to PG. It requires a divalent metal cation cofactor.

References
PMID 3027100, PMID 3755721, PMID 3015943, PMID 1721057, PMID 16682971, PMID 16141072